Pathway: Valine, leucine and isoleucine biosynthesis - Salmonella enterica subsp. enterica serovar Typhimurium UK-1
KEGG pathway sej00290
Organism: Salmonella enterica subsp. enterica serovar Typhimurium UK-1 (Prokaryotes > Bacteria > Enterobacteria > Salmonella)
Projected from a reference pathway through KEGG orthologs, so not all of it need apply to this organism.
Class: Metabolism > Amino acid metabolism

[Valine/isoleucine biosynthesis, pyruvate => valine / 2-oxobutanoate => isoleucine (module M00019, complete in this genome)]
1. Pyruvate => (S)-2-Acetolactate. (S)-2-Acetolactate + CO2 <=> 2 Pyruvate (R00226, EC 2.2.1.6). Catalysed by acetolactate synthase I/II/III large subunit: ilvI (STMUK_0118), ilvG (STMUK_3888), ilvB (STMUK_3782); acetolactate synthase I/III small subunit: ilvH (STMUK_0119), ilvN (STMUK_3781); acetolactate synthase II small subunit: ilvM (STMUK_3889).
2. (S)-2-Acetolactate <=> 3-Hydroxy-3-methyl-2-oxobutanoic acid (R05071, EC 1.1.1.86). Catalysed by ketol-acid reductoisomerase: ilvC (STMUK_3896).
3. 3-Hydroxy-3-methyl-2-oxobutanoic acid <=> (R)-2,3-Dihydroxy-3-methylbutanoate. (R)-2,3-Dihydroxy-3-methylbutanoate + NADP+ <=> 3-Hydroxy-3-methyl-2-oxobutanoic acid + NADPH + H+ (R04440, EC 1.1.1.86). Catalysed by ketol-acid reductoisomerase: ilvC.
Alternative to steps 2-3: (S)-2-Acetolactate => (R)-2,3-Dihydroxy-3-methylbutanoate. (R)-2,3-Dihydroxy-3-methylbutanoate + NADP+ <=> (S)-2-Acetolactate + NADPH + H+ (R04439, EC 1.1.1.86). Catalysed by ketol-acid reductoisomerase: ilvC.
4. (R)-2,3-Dihydroxy-3-methylbutanoate => 3-Methyl-2-oxobutanoic acid. (R)-2,3-Dihydroxy-3-methylbutanoate <=> 3-Methyl-2-oxobutanoic acid + H2O (R04441, EC 4.2.1.9). Catalysed by dihydroxy-acid dehydratase: STMUK_3516, ilvD (STMUK_3891).
5. 3-Methyl-2-oxobutanoic acid => L-Valine. L-Valine + 2-Oxoglutarate <=> 3-Methyl-2-oxobutanoic acid + L-Glutamate (R01214, EC 2.6.1.42). Catalysed by branched-chain amino acid aminotransferase: ilvE (STMUK_3890).
6. New starting compound: 2-Oxobutanoate => (S)-2-Aceto-2-hydroxybutanoate. Pyruvate + 2-Oxobutanoate <=> (S)-2-Aceto-2-hydroxybutanoate + CO2 (R08648, EC 2.2.1.6). Catalysed by acetolactate synthase I/II/III large subunit: ilvI, ilvG, ilvB; acetolactate synthase I/III small subunit: ilvH, ilvN; acetolactate synthase II small subunit: ilvM.
7. (S)-2-Aceto-2-hydroxybutanoate <=> (R)-3-Hydroxy-3-methyl-2-oxopentanoate (R05069, EC 1.1.1.86). Catalysed by ketol-acid reductoisomerase: ilvC.
8. (R)-3-Hydroxy-3-methyl-2-oxopentanoate <=> (R)-2,3-Dihydroxy-3-methylpentanoate. (R)-2,3-Dihydroxy-3-methylpentanoate + NADP+ <=> (R)-3-Hydroxy-3-methyl-2-oxopentanoate + NADPH + H+ (R05068, EC 1.1.1.86). Catalysed by ketol-acid reductoisomerase: ilvC.
9. (R)-2,3-Dihydroxy-3-methylpentanoate => (S)-3-Methyl-2-oxopentanoic acid. (R)-2,3-Dihydroxy-3-methylpentanoate <=> (S)-3-Methyl-2-oxopentanoic acid + H2O (R05070, EC 4.2.1.9). Catalysed by dihydroxy-acid dehydratase: STMUK_3516, ilvD.
10. (S)-3-Methyl-2-oxopentanoic acid => L-Isoleucine. L-Isoleucine + 2-Oxoglutarate <=> (S)-3-Methyl-2-oxopentanoic acid + L-Glutamate (R02199, EC 2.6.1.42). Catalysed by branched-chain amino acid aminotransferase: ilvE.

[Leucine biosynthesis, 2-oxoisovalerate => 2-oxoisocaproate (module M00432, complete in this genome)]
1. 3-Methyl-2-oxobutanoic acid + Acetyl-CoA => alpha-Isopropylmalate. alpha-Isopropylmalate + CoA <=> Acetyl-CoA + 3-Methyl-2-oxobutanoic acid + H2O (R01213, EC 2.3.3.13). Catalysed by 2-isopropylmalate synthase: leuA (STMUK_0115).
2. alpha-Isopropylmalate <=> (2R,3S)-3-Isopropylmalate. alpha-Isopropylmalate <=> 2-Isopropylmaleate + H2O (R03968, EC 4.2.1.33). Catalysed by 3-isopropylmalate/(R)-2-methylmalate dehydratase large subunit: STMUK_0335, leuC (STMUK_0113); 3-isopropylmalate/(R)-2-methylmalate dehydratase small subunit: STMUK_0336, leuD (STMUK_0112). Then: (2R,3S)-3-Isopropylmalate <=> 2-Isopropylmaleate + H2O (R04001, EC 4.2.1.33). Catalysed by 3-isopropylmalate/(R)-2-methylmalate dehydratase large subunit: STMUK_0335, leuC; 3-isopropylmalate/(R)-2-methylmalate dehydratase small subunit: STMUK_0336, leuD.
3. (2R,3S)-3-Isopropylmalate => 4-Methyl-2-oxopentanoate. (2R,3S)-3-Isopropylmalate + NAD+ <=> (2S)-2-Isopropyl-3-oxosuccinate + NADH + H+ (R04426, EC 1.1.1.85). Catalysed by 3-isopropylmalate dehydrogenase: leuB (STMUK_0114). Then: 4-Methyl-2-oxopentanoate + CO2 <=> (2S)-2-Isopropyl-3-oxosuccinate (R01652). Non-enzymatic.

[Isoleucine biosynthesis, pyruvate => 2-oxobutanoate (module M00535, partly present)]
1. Pyruvate => (R)-2-Methylmalate. Reaction R07399. No gene is listed for this step.
2. (R)-2-Methylmalate => 2-Methylmaleate. (R)-2-Methylmalate <=> 2-Methylmaleate + H2O (R03896, EC 4.2.1.35). Catalysed by 3-isopropylmalate/(R)-2-methylmalate dehydratase large subunit: STMUK_0335, leuC; 3-isopropylmalate/(R)-2-methylmalate dehydratase small subunit: STMUK_0336, leuD.
3. 2-Methylmaleate => D-erythro-3-Methylmalate. 2-Methylmaleate + H2O <=> D-erythro-3-Methylmalate (R03898, EC 4.2.1.35). Catalysed by 3-isopropylmalate/(R)-2-methylmalate dehydratase large subunit: STMUK_0335, leuC; 3-isopropylmalate/(R)-2-methylmalate dehydratase small subunit: STMUK_0336, leuD.
4. D-erythro-3-Methylmalate => 2-Oxobutanoate. 2-Oxobutanoate + CO2 + NADH + H+ <=> D-erythro-3-Methylmalate + NAD+ (R00994, EC 1.1.1.85). Catalysed by 3-isopropylmalate dehydrogenase: leuB.

[Further reactions]
L-Threonine => 2-Oxobutanoate. L-Threonine <=> 2-Oxobutanoate + Ammonia (R00996, EC 4.3.1.19). Catalysed by threonine dehydratase: tdcB (STMUK_3233), ilvA (STMUK_3892).
3-Methyl-2-oxobutanoic acid <=> L-Valine. L-Valine + Pyruvate <=> 3-Methyl-2-oxobutanoic acid + L-Alanine (R01215, EC 2.6.1.66). Catalysed by valine--pyruvate aminotransferase: avtA (STMUK_3651); alanine-synthesizing transaminase: yfbQ (STMUK_2361).
L-Leucine <=> 4-Methyl-2-oxopentanoate. L-Leucine + 2-Oxoglutarate <=> 4-Methyl-2-oxopentanoate + L-Glutamate (R01090, EC 2.6.1.42). Catalysed by branched-chain amino acid aminotransferase: ilvE.

[Modules complete in this genome]
Valine/isoleucine biosynthesis, pyruvate => valine / 2-oxobutanoate => isoleucine (M00019)
Isoleucine biosynthesis, threonine => 2-oxobutanoate => isoleucine (M00570)
Leucine biosynthesis, 2-oxoisovalerate => 2-oxoisocaproate (M00432)
